SRR9220051.asm1 (Gibbons-Lab/2021_microbiome_course_data): genome-scale metabolic model of an organism or community that the file does not name
File SRR9220051.asm1.xml.gz in the GitHub repository Gibbons-Lab/2021_microbiome_course_data.
Description: This model was built with CarveMe version 1.5.1

The model has 4031 reactions, 2241 metabolites and 1604 genes. Metabolites by compartment: cytosol 1296, periplasm 479, extracellular space 466.
The model file names no subsystems; reactions are grouped by the subsystem or pathway that their identifiers have in BiGG, VMH, KEGG or MetaCyc, so a group may be only a fragment of its pathway.

Subsystems (reactions, genes):
- Exchange and demand reactions: 461, 0
- Transport, Inner Membrane: 409, 331
- Transport, Outer Membrane Porin: 286, 12
- Transport: 228, 260
- Alternate Carbon Metabolism: 211, 244
- Cofactor and Prosthetic Group Biosynthesis: 164, 188
- Glycerophospholipid metabolism: 162, 29
- Nucleotide Salvage Pathway: 151, 119
- Fatty Acid Metabolism: 141, 16
- Inorganic Ion Transport and Metabolism: 110, 117
- Transport, Outer Membrane: 94, 27
- PHAs Metabolism: 73, 3
- Transport, extracellular: 66, 78
- Oxidative Phosphorylation: 60, 118
- Arginine and proline metabolism: 58, 53
- Reactions with no subsystem: 57, 49
- Membrane Lipid Metabolism: 57, 23
- Cell Envelope Biosynthesis: 53, 40
- Nucleotide Metabolism: 48, 19
- Amino Acid Metabolism: 44, 20
- Murein Recycling: 38, 47
- Glycolysis / Gluconeogenesis: 32, 62
- Purine and Pyrimidine Biosynthesis: 31, 35
- Methionine Metabolism: 30, 30
- Nitrogen metabolism: 27, 32
- Tyrosine, Tryptophan, and Phenylalanine Metabolism: 27, 39
- Valine, leucine, and isoleucine metabolism: 23, 32
- Transport, ABC system: 23, 28
- Cofactor and Prosthetic Group Metabolism: 22, 28
- Amino acids and related molecules: 21, 20
- Alternate Carbon and Nitrogen source, Amines and Polyamines Metabolism: 21, 14
- Cysteine Metabolism: 20, 40
- Pyruvate metabolism: 20, 46
- Citric Acid Cycle: 19, 40
- Transport, solvent extrusion: 19, 10
- Threonine and Lysine Metabolism: 18, 31
- Glycine and Serine Metabolism: 17, 30
- Folate Metabolism: 17, 21
- Carbohydrates and related molecules: 17, 14
- Butanoate metabolism: 16, 21
- Murein Biosynthesis: 16, 20
- Histidine metabolism: 15, 14
- Pentose phosphate pathway: 15, 27
- Alternate Carbon and Nitrogen source, Dipeptide Metabolism: 14, 2
- Starch and sucrose metabolism: 14, 14
- ATP-driven transport: 13, 17
- Valine, leucine and isoleucine degradation: 12, 17
- Energy Production and Conversion: 11, 9
- Purine metabolism: 11, 10
- Alanine and Aspartate Metabolism: 11, 21
- Lysine metabolism: 11, 11
- Iron uptake and metabolism: 11, 10
- Xenobiotic tolerance: 11, 4
- Carbohydrate Metabolism: 10, 8
- Alternate Carbon and Nitrogen source, D Amino acids Metabolism: 9, 2
- 4 hydroxyphenylacetate catabolism: 9, 6
- Aromatic Compounds Degradation, Toluene Pathway: 9, 1
- Fructose and mannose metabolism: 9, 14
- Lipids: 9, 12
- Phenylalanine, tyrosine and tryptophan biosynthesis: 9, 10
- Glutamate metabolism: 9, 21
- Central Metabolism: 8, 12
- Methylglyoxal Metabolism: 8, 16
- Fatty Acid Degradation: 8, 11
- Vitamins and Cofactor Biosynthesis: 8, 6
- Lipid Metabolism: 8, 7
- Aromatic Compound degradation: 8, 7
- Secondary transporters: 8, 10
- Pyrimidine metabolism: 8, 7
- Phosphate and sulfur: 8, 3
- Anaplerotic Reactions: 8, 11
- Metabolite Repair: 8, 2
- Alternate Carbon, Levulinate Metabolism: 7, 2
- Nucleotides: 7, 7
- Glycine, serine and threonine metabolism: 7, 15
- Energy Metabolism: 7, 15
- Fatty acid activation: 7, 6
- Glyoxylate Metabolism: 6, 12
- Aromatic Compounds Degradation, Nicotinic acid pathway: 6, 2
- Lysine biosynthesis: 6, 4
- Propanoate metabolism: 6, 4
- Heavy Metal Tolerance: 6, 3
- Terpenoid backbone biosynthesis: 6, 4
- NAD Metabolism: 6, 7
- Polyprenyl Metabolism: 6, 4
- Aromatic Acid Breakdown: 5, 9
- Nucleotides and nucleic acids: 5, 5
- Transport of unknown mechanism: 5, 1
- Redox Metabolism: 5, 9
- Sulfur metabolism: 5, 5
- PEP-dependent transporter: 5, 15
- Membrane bioenergetics: 5, 16
- Glyoxylate and dicarboxylate metabolism: 5, 11
- Folate biosynthesis: 5, 5
- Tyrosine metabolism: 5, 3
- Selenoamino acid metabolism: 4, 6
- TCA cycle: 4, 7
- Galactose metabolism: 4, 3
- Sterol Biosynthesis: 4, 1
- Fatty acid synthesis: 4, 7
- Xylan Metabolism: 4, 1
- Glycolysis: 3, 3
- Aromatic Compounds Degradation, B Ketoadipate pathway: 3, 5
- Riboflavin metabolism: 3, 7
- Phosphonate and phosphinate metabolism: 3, 1
- Thiamine metabolism: 3, 2
- Purine metabolism (De novo): 3, 4
- Glycerolipid metabolism: 3, 10
- Tryptophan metabolism: 3, 7
- Vitamin B12 and protoheme metabolism: 3, 2
- Other Amino Acid Metabolism: 3, 3
- Nicotinate and nicotinamide metabolism: 3, 2
- Cell Envelope Biosynthesis, Cellulose Metabolism: 3, 5
- Lysine degradation: 3, 4
- One carbon pool by folate: 3, 5
- Oxidoreduction of electron transfer metabolites: 3, 5
- Alternate Carbon source: 3, 4
- Glutathione metabolism: 3, 4
- Respiratory chain: 3, 11
- Inorganic polyphosphates metabolism: 3, 2
- Channel-type facilitator: 3, 10
- Cell Wall/Membrane/Envelope Metabolism: 3, 3
- Inositol phosphate metabolism: 3, 3
- Phenylalanine metabolism: 3, 3
- Pantothenate and CoA biosynthesis: 2, 2
- Ubiquinone and other terpenoid-quinone biosynthesis: 2, 2
- penicillin breakdown: 2, 4
- Coenzymes and prosthetic groups: 2, 2
- Stickland Reaction: 2, 2
- beta-Alanine metabolism: 2, 2
- Alternate Carbon and Nitrogen source, Ectoine Metabolism: 2, 2
- ROS Detoxification: 2, 4
- Glycerolipid Synthesis: 2, 2
- Sulfite metabolism: 2, 4
- Aromatic Compounds Degradation, Phenylacetyl CoA Catabolom: 2, 1
- Putative Transporters: 2, 2
- Glucan Metabolism: 2, 1
- Mannitol Metabolism: 2, 1
- Nitrite metabolism: 2, 2
- Biomass and maintenance functions: 2, 2
- Gluconeogenesis: 2, 4
- Aminosugar metabolism: 2, 4
- Alternate Carbon: 1, 1
- Alanine, aspartate and glutamate metabolism: 1, 2
- Benzoate degradation: 1, 2
- Urea cycle and metabolism of amino groups: 1, 1
- Cofactor and Prosthetic Group Biosynthesis, Thiamine Metabolism: 1, 0
- PHB byosynthesis: 1, 1
- Aminosugars metabolism: 1, 1
- Amino acid metabolism: Valine, Leucine and Isoleucine biosynthesis: 1, 3
- Alternate Carbon, Butanediol Metabolism: 1, 2
- Vitamins & Cofactor Biosynthesis: 1, 0
- IMP Biosynthesis: 1, 2
- Ubiquinone Biosynthesis: 1, 1
- Cofactor and Prosthetic Group Biosynthesis, Pantothenate and CoA Biosynthesis: 1, 1
- Urea cycle/amino group metabolism: 1, 1
- ARG transport: 1, 1
- Other function: 1, 1
- Carbon metabolism: 1, 2
- UTP/CTP de novo Synthesis: 1, 1
- Alternate Carbon, Ascorbate and Aldarate Metabolism: 1, 1
- Pyrimidine catabolism: 1, 2
- Methionine Salvage: 1, 0
- Methane metabolism: 1, 11
- Photosynthesis: 1, 2
- Cholesterol metabolism: 1, 3
- Calvin cycle/Pentose phosphate pathway: 1, 1
- Hydrogen production: 1, 2
- Phenylacetyl-CoA pathway: 1, 1
- Teichoic acid biosynthesis: 1, 1
- Citrate cycle (TCA cycle): 1, 1
- Fatty acid elongation: 1, 8
- Laminarine Metabolism: 1, 1
- Membrane Metabolism: 1, 5
- Cofactor and Prosthetic Group Biosynthesis, Terpenoid backbone biosynthesis: 1, 1
- 1 2 Propanediol Catabolism: 1, 3
- Inositol Metabolism: 1, 2
- Cofactor biosynthesis: Folate biosynthesis: 1, 1
- Other: 1, 0
- NO3 transport: 1, 2
- Porphyrin and chlorophyll metabolism: 1, 1
- Pyruvate metabolism/TCA Reactions: 1, 1
- Glyoxylate Biosynthesis: 1, 0
- Aromatic Compounds Degradation, Homogentisate pathway: 1, 0
- Phosphonate and phosphate metabolism: 1, 2
- CoA Biosynthesis: 1, 1
- Translation: 1, 2
- Vitamin B6 metabolism: 1, 2
- Raffinose Metabolism: 1, 0
- siderophore biosynthesis: 1, 1
- superoxide radicals degradation: 1, 1
- FUM transport: 1, 1
- Sulfur Cysteine and methionine metabolism: 1, 1
- UREA CYCLE: 1, 1

Biomass reaction Biomass reaction: 0.000223 10-Formyltetrahydrofolate + 0.513689 L-Alanine + 0.000223 S-Adenosyl-L-methionine + 0.295792 L-Arginine + 0.241055 L-Asparagine + 0.241055 L-Aspartate + 54.1248 ATP + 0.005205 Calcium + 0.005205 Chloride + 0.000576 Coenzyme A + 0.0001 Co2+ + 0.133508 CTP + 0.000709 Copper + 0.09158 L-Cysteine + 0.026166 DATP + 0.027017 DCTP + 0.027017 DGTP + 0.026166 DTTP + 0.000223 Flavin adenine dinucleotide oxidized + 0.006715 Fe2+ + 0.007808 Iron (Fe3+) + 0.26316 L-Glutamine + 0.26316 L-Glutamate + 0.612638 Glycine + 0.215096 GTP + 48.6015 H2O + 0.094738 L-Histidine + 0.290529 L-Isoleucine + 0.195193 Potassium + 0.450531 L-Leucine + 0.343161 L-Lysine + 0.153686 L-Methionine + 0.008675 Magnesium + 0.000223 5,10-Methylenetetrahydrofolate + 0.000691 Manganese + 0.0001 Menaquinol 8 + 0.001831 Nicotinamide adenine dinucleotide + 0.000447 Nicotinamide adenine dinucleotide phosphate + 0.185265 L-Phenylalanine + 0.221055 L-Proline + 0.000223 Pyridoxal 5'-phosphate + 0.000223 Riboflavin C17H20N4O6 + 0.215792 L-Serine + 0.004338 Sulfate + 0.000223 5,6,7,8-Tetrahydrofolate + 0.000223 Thiamine diphosphate + 0.253687 L-Threonine + 0.056843 L-Tryptophan + 0.137896 L-Tyrosine + 0.1 Undecaprenyl-diphospho-N-acetylmuramoyl-(N-acetylglucosamine)-L-ala-D-glu-meso-2,6-diaminopimeloyl-D-ala-D-ala + 0.144104 UTP + 0.423162 L-Valine + 0.000341 Zinc => 53.95 ADP + 53.95 H+ + 53.9457 Phosphate + 0.773903 Diphosphate